Lactobacillus sp. FMNP02 (Tjmoutinho/Lactobacillus): Anthocyanin biosynthesis
Organism: Lactobacillus sp. FMNP02
6 reactions and 1 gene.
The model file names no subsystems; reactions are grouped by the subsystem or pathway that their identifiers have in BiGG, VMH, KEGG or MetaCyc, so a group may be only a fragment of its pathway.

1. hydroxycinnamoyl-CoA:anthocyanidin 3,5-diglucoside 5-O-glucoside-6'''-O-hydroxycinnamoyltransferase, EC 2.3.1.153
   4-Coumaroyl-CoA + Pelargonin ⇌ CoA + Pelargonidin 3-O-beta-D-glucoside 5-O-(6-coumaroyl-beta-D-glucoside)  (cytosol)
   Genes: 1590063_._3_._peg_._2624

2. hydroxycinnamoyl-CoA:anthocyanidin 3,5-diglucoside 5-O-glucoside-6'''-O-hydroxycinnamoyltransferase, EC 2.3.1.153
   Caffeoyl-CoA + Cyanin ⇌ CoA + Cyanidin 3-glucoside 5-caffeoylglucoside  (cytosol)
   Genes: 1590063_._3_._peg_._2624

3. hydroxycinnamoyl-CoA:anthocyanidin 3,5-diglucoside 5-O-glucoside-6'''-O-hydroxycinnamoyltransferase, EC 2.3.1.153
   Caffeoyl-CoA + Delphin ⇌ CoA + Delphinidin 3-glucoside 5-caffoyl-glucoside  (cytosol)
   Genes: 1590063_._3_._peg_._2624

4. hydroxycinnamoyl-CoA:anthocyanidin 3,5-diglucoside 5-O-glucoside-6'''-O-hydroxycinnamoyltransferase, EC 2.3.1.153
   4-Coumaroyl-CoA + Delphin ⇌ CoA + Delphinidin 3-O-beta-D-glucoside 5-O-(6-coumaroyl-beta-D-glucoside)  (cytosol)
   Genes: 1590063_._3_._peg_._2624

5. hydroxycinnamoyl-CoA:anthocyanidin 3,5-diglucoside 5-O-glucoside-6'''-O-hydroxycinnamoyltransferase, EC 2.3.1.153
   Caffeoyl-CoA + Pelargonin ⇌ CoA + Pelargonidin 3-glucoside 5-caffeoylglucoside  (cytosol)
   Genes: 1590063_._3_._peg_._2624

6. hydroxycinnamoyl-CoA:anthocyanidin 3,5-diglucoside 5-O-glucoside-6'''-O-hydroxycinnamoyltransferase, EC 2.3.1.153
   4-Coumaroyl-CoA + Cyanin ⇌ CoA + Cyanidin 3-O-beta-D-glucoside 5-O-(6-coumaroyl-beta-D-glucoside)  (cytosol)
   Genes: 1590063_._3_._peg_._2624